One subsystem of Path2Models BMID000000141033, a genome-scale metabolic model of Pyrococcus horikoshii (strain ATCC 700860 / DSM 12428 / JCM 9974 / NBRC 100139 / OT-3): 1 reaction and 1 gene.
The model assigns no subsystems; reactions are grouped by the KEGG pathway of their KEGG reaction, so a group may be only a fragment of its pathway. Arrows are two-way because the pipeline did not curate directions.

- H2O + leukotriene D4 <=> leukotriene E4(1-) + glycine in the intracellular. R05055 (EC 2.3.2.-, 2.3.2.2, 3.4.13.19, 3.4.14.6), encoded by MetaCyc_GJWR_1019_MONOMER.

Subsystem: Arachidonic acid metabolism